One subsystem of EMBL GEMs Kocuria indica NIO 1021, a genome-scale metabolic model of Kocuria indica NIO 1021: 10 reactions and 9 genes.
The model file names no subsystems; reactions are grouped by the subsystem or pathway that their identifiers have in BiGG, VMH, KEGG or MetaCyc, so a group may be only a fragment of its pathway.

1. 4 hydroxybenzoate NADPHoxygen oxidoreductase  3 hydroxylating, EC 1.14.13.33
   4-Hydroxybenzoate + H+ + NADPH + O2 => H2O + NADP+ + 3,4-Dihydroxybenzoate  (cytosol)
   Genes: WP_085106399.1

2. Protocatechuate 3 4 dioxygenase, EC 1.13.11.3
   O2 + 3,4-Dihydroxybenzoate => 2 H+ + Cis,cis-Butadiene-1,2,4-tricarboxylate  (cytosol)
   Genes: WP_085106400.1 and WP_085106480.1

3. MUCCY kt, EC 5.5.1.2
   H+ + Cis,cis-Butadiene-1,2,4-tricarboxylate => 4-Carboxymuconolactone  (cytosol)
   Genes: WP_085106401.1

4. 4CMLCL kt, EC 4.1.1.44
   H+ + 4-Carboxymuconolactone => CO2 + 5-Oxo-4,5-dihydrofuran-2-acetate  (cytosol)
   Genes: WP_085106403.1

5. 3-oxoadipate enol-lactone hydrolase, EC 3.1.1.24
   H2O + 5-Oxo-4,5-dihydrofuran-2-acetate => H+ + 3-Oxoadipate  (cytosol)
   Genes: WP_085106402.1

6. 3-oxoadipate CoA-transferase, EC 2.8.3.6
   Succinyl-CoA + 3-Oxoadipate => 3-Oxoadipyl-CoA + Succinate  (cytosol)
   Genes: WP_064845216.1 and WP_085106405.1

7. Benzoate 1,2-dioxygenase, EC 1.14.12.10
   H+ + NADH + O2 + Benzoate => NAD+ + Cis-1,2-Dihydroxycyclohexa-3,5-diene-1-carboxylate  (cytosol)

8. 1,2-dihydrodihydroxybenzoate dehydrogenase, EC 1.3.1.25
   NAD+ + Cis-1,2-Dihydroxycyclohexa-3,5-diene-1-carboxylate => CO2 + NADH + Catechol  (cytosol)

9. Dehydroshikimate dehydratase, EC 4.2.1.118
   3-Dehydroshikimate => H2O + 3,4-Dihydroxybenzoate  (cytosol)
   Genes: WP_085106856.1

10. Vanillateoxygen oxidoreductase  demethylating, EC 1.14.13.82
   H+ + NADH + O2 + Vanillate => Formaldehyde + H2O + NAD+ + 3,4-Dihydroxybenzoate  (cytosol)

Subsystem: Aromatic Compounds Degradation, B Ketoadipate pathway